Leptolyngbya_sp.O-77 (paromita98/RECONSTRUCTION-OF-GENOME-SCALE-METABOLIC-MODEL): CDP-diacylglycerol biosynthesis I
Organism: an organism or community that the file does not name
34 reactions and 3 genes.

- H+ + NADH + Glycerone-phosphate -> NAD + Glycerol-3-phosphate in the cytosol. sn-Glycerol-3-phosphate:NAD+ 2-oxidoreductase (EC 1.1.1.8), encoded by NZ_AP017367_1_2100288_2101181. KEGG R00842; MetaNetX MNXR99876.
- H+ + NADPH + Glycerone-phosphate -> NADP + Glycerol-3-phosphate in the cytosol. sn-Glycerol-3-phosphate:NADP+ 2-oxidoreductase (EC 1.1.1.94), encoded by NZ_AP017367_1_2100288_2101181. KEGG R00844; MetaNetX MNXR99877.
- Acyl-CoA + 2-Acyl-sn-glycerol 3-phosphate -> H+ + CoA + 1,2-diacyl-sn-glycerol 3-phosphate in the cytosol. Acyl-CoA:2-acyl-sn-glycerol-3-phosphate O-acyltransferase (EC 2.3.1.51), encoded by NZ_AP017367_1_2674524_2673886. KEGG R02242; MetaNetX MNXR107401.
- CTP + 1,2-diacyl-sn-glycerol 3-phosphate <-> PPi + H+ + CDP-diacylglycerol in the cytosol. CTP:phosphatidate cytidyltransferase (EC 2.7.7.41), encoded by NZ_AP017367_1_298460_297681. KEGG R01799; MetaNetX MNXR107177.
- H+ + Dodecanoyl-ACP + 1-dodecanoyl-sn-glycerol 3-phosphate -> ACP + 1,2-didodecanoyl-sn-glycerol 3-phosphate in the cytosol. 1-tetradecanoyl-sn-glycerol 3-phosphate O-acyltransferase (n-C12:0) (EC 2.3.1.51), encoded by NZ_AP017367_1_2674524_2673886.
- H+ + Myristoyl-ACP + 1-tetradecanoyl-sn-glycerol 3-phosphate <-> ACP + 1,2-ditetradecanoyl-sn-glycerol 3-phosphate in the cytosol. 1-tetradecanoyl-sn-glycerol 3-phosphate O-acyltransferase (n-C14:0) (EC 2.3.1.51), encoded by NZ_AP017367_1_2674524_2673886. MetaNetX MNXR120588.
- CTP + 1,2-ditetradecanoyl-sn-glycerol 3-phosphate -> PPi + H+ + CDP-1,2-ditetradecanoylglycerol in the cytosol. CDP-diacylglycerol synthetase (n-C14:0) (EC 2.7.7.41), encoded by NZ_AP017367_1_298460_297681.
- CTP + 1,2-didodecanoyl-sn-glycerol 3-phosphate -> PPi + H+ + CDP-1,2-didodecanoylglycerol in the cytosol. CDP-diacylglycerol synthetase (n-C12:0) (EC 2.7.7.41), encoded by NZ_AP017367_1_298460_297681.
- Tetradecenoyl-ACP + 1-tetradec-7-enoyl-sn-glycerol 3-phosphate -> ACP + 1,2-ditetradec-7-enoyl-sn-glycerol 3-phosphate in the cytosol. 1-tetradec-7-enoyl-sn-glycerol 3-phosphate O-acyltransferase (n-C14:1) (EC 2.3.1.51), encoded by NZ_AP017367_1_2674524_2673886.
- CTP + 1,2-ditetradec-7-enoyl-sn-glycerol 3-phosphate -> PPi + H+ + CDP-1,2-ditetradec-7-enoylglycerol in the cytosol. CDP-diacylglycerol synthetase (n-C14:1) (EC 2.7.7.41), encoded by NZ_AP017367_1_298460_297681.
- Palmitoyl-ACP + 1-hexadecanoyl-sn-glycerol 3-phosphate -> ACP + 1,2-dihexadecanoyl-sn-glycerol 3-phosphate in the cytosol. 1-hexadecanoyl-sn-glycerol 3-phosphate O-acyltransferase (n-C16:0) (EC 2.3.1.51), encoded by NZ_AP017367_1_2674524_2673886.
- CTP + 1,2-dihexadecanoyl-sn-glycerol 3-phosphate -> PPi + H+ + CDP-1,2-dihexadecanoylglycerol in the cytosol. CDP-diacylglycerol synthetase (n-C16:0) (EC 2.7.7.41), encoded by NZ_AP017367_1_298460_297681.
- Hexadecenoyl-ACP + 1-hexadec-9-enoyl-sn-glycerol 3-phosphate -> ACP + 1,2-dihexadec-9-enoyl-sn-glycerol 3-phosphate in the cytosol. 1-hexadec-7-enoyl-sn-glycerol 3-phosphate O-acyltransferase (n-C16:1) (EC 2.3.1.51), encoded by NZ_AP017367_1_2674524_2673886.
- CTP + 1,2-dihexadec-9-enoyl-sn-glycerol 3-phosphate -> PPi + H+ + CDP-1,2-dihexadec-9-enoylglycerol in the cytosol. CDP-diacylglycerol synthetase (n-C16:1) (EC 2.7.7.41), encoded by NZ_AP017367_1_298460_297681.
- H+ + Octadecanoyl-ACP + 1-octadecanoyl-sn-glycerol 3-phosphate -> ACP + 1,2-dioctadecanoyl-sn-glycerol 3-phosphate in the cytosol. 1-octadecanoyl-sn-glycerol 3-phosphate O-acyltransferase (n-C18:0) (EC 2.3.1.51), encoded by NZ_AP017367_1_2674524_2673886.
- CTP + 1,2-dioctadecanoyl-sn-glycerol 3-phosphate -> PPi + H+ + CDP-1,2-dioctadecanoylglycerol in the cytosol. CDP-diacylglycerol synthetase (n-C18:0) (EC 2.7.7.41), encoded by NZ_AP017367_1_298460_297681.
- Octadecenoyl-ACP + 1-octadec-11-enoyl-sn-glycerol 3-phosphate -> ACP + 1,2-dioctadec-11-enoyl-sn-glycerol 3-phosphate in the cytosol. 1-octadec-7-enoyl-sn-glycerol 3-phosphate O-acyltransferase (n-C18:1) (EC 2.3.1.51), encoded by NZ_AP017367_1_2674524_2673886.
- CTP + 1,2-dioctadec-11-enoyl-sn-glycerol 3-phosphate -> PPi + H+ + CDP-1,2-dioctadec-11-enoylglycerol in the cytosol. CDP-diacylglycerol synthetase (n-C18:1) (EC 2.7.7.41), encoded by NZ_AP017367_1_298460_297681.
- Palmitoyl-CoA + 1-hexadecanoyl-sn-glycerol 3-phosphate -> CoA + 1,2-dihexadecanoyl-sn-glycerol 3-phosphate in the cytosol. palmitoyl-1-acylglycerol-3-phosphate O-acyltransferase (EC 2.3.1.51), encoded by NZ_AP017367_1_2674524_2673886.
- H+ + Myristoyl-CoA + 1-tetradecanoyl-sn-glycerol 3-phosphate -> CoA + 1,2-ditetradecanoyl-sn-glycerol 3-phosphate in the cytosol. myristoyl-1-acylglycerol-3-phosphate O-acyltransferase (EC 2.3.1.51), encoded by NZ_AP017367_1_2674524_2673886. MetaNetX MNXR120587.
- H+ + strcoa + 1-octadecanoyl-sn-glycerol 3-phosphate -> CoA + 1,2-dioctadecanoyl-sn-glycerol 3-phosphate in the cytosol. stearoyl-1-acylglycerol-3-phosphate O-acyltransferase (EC 2.3.1.51), encoded by NZ_AP017367_1_2674524_2673886.
- fa11coa + 1-isoheptadecanoyl-sn-glycerol 3-phosphate -> H+ + CoA + 1,2-diisoheptadecanoyl-sn-glycerol 3-phosphate in the cytosol. isoheptadecanoyl-1-acylglycerol-3-phosphate O-acyltransferase (EC 2.3.1.51), encoded by NZ_AP017367_1_2674524_2673886.
- CTP + 1,2-diisoheptadecanoyl-sn-glycerol 3-phosphate <-> PPi + H+ + CDP-1,2-diisoheptadecanoylglycerol in the cytosol. isoheptadecanoyl-phosphatidate cytidylyltransferase (EC 2.7.7.41), encoded by NZ_AP017367_1_298460_297681.
- fa12coa + 1-anteisoheptadecanoyl-sn-glycerol 3-phosphate -> H+ + CoA + 1,2-dianteisoheptadecanoyl-sn-glycerol 3-phosphate in the cytosol. anteisoheptadecanoyl-1-acylglycerol-3-phosphate O-acyltransferase (EC 2.3.1.51), encoded by NZ_AP017367_1_2674524_2673886.
- CTP + 1,2-dianteisoheptadecanoyl-sn-glycerol 3-phosphate <-> PPi + H+ + CDP-1,2-dianteisoheptadecanoylglycerol in the cytosol. anteisoheptadecanoyl-phosphatidate cytidylyltransferase (EC 2.7.7.41), encoded by NZ_AP017367_1_298460_297681.
- fa1coa + 1-isotetradecanoyl-sn-glycerol 3-phosphate -> H+ + CoA + 1,2-diisotetradecanoyl-sn-glycerol 3-phosphate in the cytosol. isotetradecanoyl-1-acylglycerol-3-phosphate O-acyltransferase (EC 2.3.1.51), encoded by NZ_AP017367_1_2674524_2673886.
- CTP + 1,2-diisotetradecanoyl-sn-glycerol 3-phosphate <-> PPi + H+ + CDP-1,2-diisotetradecanoylglycerol in the cytosol. isotetradecanoyl-phosphatidate cytidylyltransferase (EC 2.7.7.41), encoded by NZ_AP017367_1_298460_297681.
- fa3coa + 1-isopentadecanoyl-sn-glycerol 3-phosphate -> H+ + CoA + 1,2-diisopentadecanoyl-sn-glycerol 3-phosphate in the cytosol. isopentadecanoyl-1-acylglycerol-3-phosphate O-acyltransferase (EC 2.3.1.51), encoded by NZ_AP017367_1_2674524_2673886.
- CTP + 1,2-diisopentadecanoyl-sn-glycerol 3-phosphate <-> PPi + H+ + CDP-1,2-diisopentadecanoylglycerol in the cytosol. isopentadecanoyl-phosphatidate cytidylyltransferase (EC 2.7.7.41), encoded by NZ_AP017367_1_298460_297681.
- fa4coa + 1-anteisopentadecanoyl-sn-glycerol 3-phosphate -> H+ + CoA + 1,2-dianteisopentadecanoyl-sn-glycerol 3-phosphate in the cytosol. anteisopentadecanoyl-1-acylglycerol-3-phosphate O-acyltransferase (EC 2.3.1.51), encoded by NZ_AP017367_1_2674524_2673886.
- CTP + 1,2-dianteisopentadecanoyl-sn-glycerol 3-phosphate <-> PPi + H+ + CDP-1,2-dianteisopentadecanoylglycerol in the cytosol. anteisopentadecanoyl-phosphatidate cytidylyltransferase (EC 2.7.7.41), encoded by NZ_AP017367_1_298460_297681.
- fa6coa + 1-isohexadecanoyl-sn-glycerol 3-phosphate -> H+ + CoA + 1,2-diisohexadecanoyl-sn-glycerol 3-phosphate in the cytosol. isohexadecanoyl-1-acylglycerol-3-phosphate O-acyltransferase (EC 2.3.1.51), encoded by NZ_AP017367_1_2674524_2673886.
- CTP + 1,2-diisohexadecanoyl-sn-glycerol 3-phosphate <-> PPi + H+ + CDP-1,2-diisohexadecanoylglycerol in the cytosol. isohexadecanoyl-phosphatidate cytidylyltransferase (EC 2.7.7.41), encoded by NZ_AP017367_1_298460_297681.
- CTP + 2-O-(3’-hydroxy)geranyl-3-O-geranyl-sn-glycerol -> PPi + CDP-2-O-(3’-hydroxy)geranyl-3-O-geranyl-sn-glycerol in the cytosol. CDP-2-O-(3'-hydroxy)geranyl-3-O-geranyl-sn-glycerol synthase (EC 2.7.7.41), encoded by NZ_AP017367_1_298460_297681.

Genes: NZ_AP017367_1_2100288_2101181, NZ_AP017367_1_298460_297681, NZ_AP017367_1_2674524_2673886